AGORA2 Streptococcus mutans TCI 196: Lipopolysaccharide biosynthesis
Organism: Streptococcus mutans TCI 196
4 reactions and 6 genes.

- glucosyl-galactosyl-glucosyl-inner core oligosaccharide lipid A + UDPglucose => glucosyl-glucosyl-galactosyl-glucosyl-inner core oligosaccharide lipid A + H+ + UDP in the cytosol. glucosyltransferase III (LPS core synthesis) (EC 2.4.1.-), encoded by K9M_RS0104635.
- phosphate + Sucrose <=> D-Fructose + D-Glucose 1-phosphate in the cytosol. Glucosyltransferase IV, reversible (EC 2.4.1.-), encoded by K9M_RS0103930 or WP_002262875.1.
- CTP + 3-Deoxy-D-manno-2-octulosonate => CMP-3-deoxy-D-manno-octulosonate + Diphosphate in the cytosol. 3-deoxy-manno-octulosonate cytidylyltransferase (EC 2.7.7.38), encoded by I6L88_RS00795 or K9M_RS0107895.
- dTDP-4-dehydro-6-deoxy-L-mannose(2-) + H+ + NADPH <=> dTDP-L-rhamnose + NADP+ in the cytosol. dTDP-4-dehydrorhamnose reductase, reversible (EC 1.1.1.133), encoded by K9M_RS0103650 or K9M_RS0103650.